# Cardiolipin Biosynthesis CL(a-13:0/i-12:0/a-25:0/i-13:0)[rac] (SMP0375578)

Organism: Homo sapiens
Category: Metabolite Pathway / Metabolic

## Summary
Cardiolipin (CL) is an important component of the inner mitochondrial membrane where it constitutes about 20% of the total lipid composition. It is essential for the optimal function of numerous enzymes that are involved in mitochondrial energy metabolism (Wikipedia). Cardiolipin biosynthesis occurs mainly in the mitochondria, but there also exists an alternative synthesis route for CDP-diacylglycerol that takes place in the endoplasmic reticulum. This second route may supplement this pathway. All membrane-localized enzymes are coloured dark green in the image. First, dihydroxyacetone phosphate (or glycerone phosphate) from glycolysis is used by the cytosolic enzyme glycerol-3-phosphate dehydrogenase [NAD(+)] to synthesize sn-glycerol 3-phosphate. Second, the mitochondrial outer membrane enzyme glycerol-3-phosphate acyltransferase esterifies an acyl-group to the sn-1 position of sn-glycerol 3-phosphate to form 1-acyl-sn-glycerol 3-phosphate (lysophosphatidic acid or LPA). Third, the enzyme 1-acyl-sn-glycerol-3-phosphate acyltransferase converts LPA into phosphatidic acid (PA or 1,2-diacyl-sn-glycerol 3-phosphate) by esterifying an acyl-group to the sn-2 position of the glycerol backbone. PA is then transferred to the inner mitochondrial membrane to continue cardiolipin synthesis. Fourth, magnesium-dependent phosphatidate cytidylyltransferase catalyzes the conversion of PA into CDP-diacylglycerol. Fifth, CDP-diacylglycerol--glycerol-3-phosphate 3-phosphatidyltransferase synthesizes phosphatidylglycerophosphate (PGP). Sixth, phosphatidylglycerophosphatase and protein-tyrosine phosphatase dephosphorylates PGP to form phosphatidylglycerol (PG). Last, cardiolipin synthase catalyzes the synthesis of cardiolipin by transferring a phosphatidyl group from a second CDP-diacylglycerol to PG. It requires a divalent metal cation cofactor.

## Reactions among these elements
1. Dihydroxyacetone phosphate + NADH => Glycerol 3-phosphate + NAD; catalyst: Glycerol-3-phosphate dehydrogenase [NAD(+)], cytoplasmic (GPD1)
2. Anteisotridecanoyl-CoA + Glycerol 3-phosphate => Coenzyme A + LysoPA(a-13:0/0:0); catalyst: Glycerol-3-phosphate acyltransferase (GPAM)
3. LysoPA(a-13:0/0:0) + Isododecanoyl-CoA => PA(a-13:0/i-12:0) + Coenzyme A; catalyst: 1-Acyl-sn-glycerol-3-phosphate acyltransferase epsilon (AGPAT5)
4. Cytidine triphosphate + PA(a-13:0/i-12:0) => Pyrophosphate + CDP-DG(a-13:0/i-12:0); catalyst: Phosphatidate cytidylyltransferase 2 (CDS2)
5. CDP-DG(a-13:0/i-12:0) + Glycerol 3-phosphate => PGP(a-13:0/i-12:0) + Cytidine monophosphate; catalyst: CDP-diacylglycerol--glycerol-3-phosphate 3-phosphatidyltransferase, mitochondrial (PGS1)

## Proteins
Glycerol-3-phosphate dehydrogenase [NAD(+)], cytoplasmic (GPD1, P21695); 1-Acyl-sn-glycerol-3-phosphate acyltransferase epsilon (AGPAT5, Q9NUQ2); Phosphatidate cytidylyltransferase 2 (CDS2, O95674); CDP-diacylglycerol--glycerol-3-phosphate 3-phosphatidyltransferase, mitochondrial (PGS1, Q32NB8); Phosphatidylglycerophosphatase and protein-tyrosine phosphatase 1 (PTPMT1, Q8WUK0); Cardiolipin synthase (CRLS1, Q9UJA2); Glycerol-3-phosphate acyltransferase

## Genes in the diagram
GPAM

## Metabolites
Anteisotridecanoyl-CoA; CDP-DG(a-13:0/i-12:0); CDP-DG(a-25:0/i-13:0); Coenzyme A; Cytidine monophosphate; Cytidine triphosphate; Dihydroxyacetone phosphate; Glycerol 3-phosphate; Hydrogen Ion; Isododecanoyl-CoA; LysoPA(a-13:0/0:0); NAD; NADH; PA(a-13:0/i-12:0); PG(16:0/16:0); PGP(a-13:0/i-12:0); Phosphate; Pyrophosphate; Water

## References
PMID 16678169, PMID 21173190, PMID 22409430, PMID 16460752, PMID 24549054, PMID 7772607, PMID 14702039, PMID 17974005